Membrane bioenergetics in an organism or community that the file does not name
Subsystem of SRR9220047.asm1 (Gibbons-Lab/2021_microbiome_course_data), a genome-scale metabolic model of an organism or community that the file does not name. It holds 4 reactions and 6 genes.
The model file names no subsystems; reactions are grouped by the subsystem or pathway that their identifiers have in BiGG, VMH, KEGG or MetaCyc, so a group may be only a fragment of its pathway.

reaction | equation | compartment | EC | gene rule | PMID
FMN reductase  NADPH dependent | FMN C17H19N4O9P + H+ + NADPH → Flavin mononucleotide reduced C17H21N4O9P + NADP+ | cytosol | - | k141_49_59 | -
Menaquinol oxidase  71 protons | 2 H+ [cytosol] + Menaquinol 7 [cytosol] + 0.5 O2 [cytosol] → H2O [cytosol] + 2 H+ [extracellular space] + Menaquinone 7 [cytosol] | several | - | k141_189_3 and k141_198_44 | -
NADH dehydrogenase  Menaquinone 7  no proton | H+ + Menaquinone 7 + NADH → Menaquinol 7 + NAD+ | cytosol | - | k141_192_16 | -
Nitrate reductase | 2 H+ [cytosol] + Menaquinol 7 [cytosol] + Nitrate [cytosol] → H2O [cytosol] + 2 H+ [extracellular space] + Menaquinone 7 [cytosol] + Nitrite [cytosol] | several | - | k141_176_8 or k141_197_1 | -

Genes: k141_189_3, k141_198_44, k141_49_59, k141_192_16, k141_176_8, k141_197_1